One subsystem of GCA_000011065.1 (dienerlab/2026_strain_course), a genome-scale metabolic model of an organism or community that the file does not name: 5 reactions and 3 genes.

1. glutamine racemase, EC 5.1.1.10, 5.1.1.1
   L-Glutamine <-> D-Glutamine  (cytosol)
   Genes: AE015928_1_1435 or AE015928_1_4206 or AE015928_1_4246

2. serine racemase, EC 5.1.1.10, 5.1.1.1
   L-Serine <-> D-Serine  (cytosol)
   Genes: AE015928_1_1435 or AE015928_1_4206 or AE015928_1_4246

3. ornithine racemase, EC 5.1.1.10, 5.1.1.1
   Ornithine <-> D-Ornithine  (cytosol)
   Genes: AE015928_1_1435 or AE015928_1_4206 or AE015928_1_4246

4. 2-Amino-3-mercaptopropionic acid racemase, EC 5.1.1.10, 5.1.1.1
   L-Cysteine <-> D-Cysteine  (cytosol)
   Genes: AE015928_1_1435 or AE015928_1_4206 or AE015928_1_4246

5. amino-acid racemase, EC 5.1.1.10, 5.1.1.1
   L-Amino acid <-> D-Amino acid  (cytosol)
   Genes: AE015928_1_1435 or AE015928_1_4206 or AE015928_1_4246

Subsystem: vancomycin resistance II